# Pyruvate metabolism - Streptococcus pyogenes HSC5 (serotype M14)
KEGG pathway spyh00620
Organism: Streptococcus pyogenes HSC5 (serotype M14) (Prokaryotes > Bacteria > Bacilli > Streptococcus)
Genes are placed on KEGG's reference pathway by orthology. The organism may not use every step.
Only part of this genome's gene assignments is listed here.
Class: Metabolism > Carbohydrate metabolism

Pyruvate oxidation, pyruvate => acetyl-CoA (module M00307, complete in this genome):
Step 1: Pyruvate + Thiamin diphosphate => 2-(alpha-Hydroxyethyl)thiamine diphosphate. Pyruvate + Thiamin diphosphate <=> 2-(alpha-Hydroxyethyl)thiamine diphosphate + CO2 (R00014, EC 1.2.4.1). Catalysed by pyruvate dehydrogenase E1 component subunit alpha: L897_03920; pyruvate dehydrogenase E1 component subunit beta: L897_03925.
Step 2: 2-(alpha-Hydroxyethyl)thiamine diphosphate + Enzyme N6-(lipoyl)lysine <=> [Dihydrolipoyllysine-residue acetyltransferase] S-acetyldihydrolipoyllysine + Thiamin diphosphate (R03270, EC 1.2.4.1). Catalysed by pyruvate dehydrogenase E1 component subunit alpha: L897_03920; pyruvate dehydrogenase E1 component subunit beta: L897_03925.
Step 3: [Dihydrolipoyllysine-residue acetyltransferase] S-acetyldihydrolipoyllysine <=> Acetyl-CoA + Enzyme N6-(dihydrolipoyl)lysine. Acetyl-CoA + Enzyme N6-(dihydrolipoyl)lysine <=> CoA + [Dihydrolipoyllysine-residue acetyltransferase] S-acetyldihydrolipoyllysine (R02569, EC 2.3.1.12). Catalysed by pyruvate dehydrogenase E2 component (dihydrolipoyllysine-residue acetyltransferase): L897_03930.
- Alternative to steps 1-3: Pyruvate => Acetyl-CoA. Pyruvate + CoA + NAD+ <=> Acetyl-CoA + CO2 + NADH + H+ (R00209, EC 1.2.1.104). Catalysed by pyruvate dehydrogenase E1 component subunit alpha: L897_03920; pyruvate dehydrogenase E1 component subunit beta: L897_03925; dihydrolipoyl dehydrogenase: L897_03940; pyruvate dehydrogenase E2 component (dihydrolipoyllysine-residue acetyltransferase): L897_03930.
Step 4: Enzyme N6-(dihydrolipoyl)lysine <=> Enzyme N6-(lipoyl)lysine. Enzyme N6-(dihydrolipoyl)lysine + NAD+ <=> Enzyme N6-(lipoyl)lysine + NADH + H+ (R07618, EC 1.8.1.4). Catalysed by dihydrolipoyl dehydrogenase: L897_03940.

Phosphate acetyltransferase-acetate kinase pathway, acetyl-CoA => acetate (module M00579, complete in this genome):
Step 1: Acetyl-CoA <=> Acetyl phosphate. Acetyl-CoA + Orthophosphate <=> CoA + Acetyl phosphate (R00230, EC 2.3.1.8). Catalysed by phosphate acetyltransferase: eutD (L897_04260).
Step 2: Acetyl phosphate <=> Acetate. ATP + Acetate <=> ADP + Acetyl phosphate (R00315, EC 2.7.2.1). Catalysed by acetate kinase: L897_00715.

Further reactions:
- Phosphoenolpyruvate => Oxaloacetate. Orthophosphate + Oxaloacetate <=> H2O + Phosphoenolpyruvate + CO2 (R00345, EC 4.1.1.31). Catalysed by phosphoenolpyruvate carboxylase: L897_02725.
- Phosphoenolpyruvate => Pyruvate. ATP + Pyruvate <=> ADP + Phosphoenolpyruvate (R00200, EC 2.7.1.40). Catalysed by pyruvate kinase: L897_04880.
- Acetyl phosphate => Acetate. Acetyl phosphate + H2O <=> Acetate + Orthophosphate (R00317, EC 3.6.1.7). Catalysed by acylphosphatase: L897_01630.
- Acetyl-CoA + Formate <=> Pyruvate. Acetyl-CoA + Formate <=> CoA + Pyruvate (R00212, EC 2.3.1.54). Catalysed by formate C-acetyltransferase: L897_07865.
- (S)-Malate <=> Pyruvate. (S)-Malate + NAD+ <=> Pyruvate + CO2 + NADH + H+ (R00214, EC 1.1.1.38). Catalysed by malate dehydrogenase (oxaloacetate-decarboxylating): L897_04185.
- Acetyl-CoA => Malonyl-CoA. ATP + Acetyl-CoA + HCO3- <=> ADP + Orthophosphate + Malonyl-CoA (R00742, EC 6.4.1.2). Catalysed by acetyl-CoA carboxylase, biotin carboxylase subunit: L897_07170; acetyl-CoA carboxylase carboxyl transferase subunit alpha: L897_07160; acetyl-CoA carboxylase carboxyl transferase subunit beta: L897_07165; acetyl-CoA carboxylase biotin carboxyl carrier protein: L897_07180.
- Phosphoenolpyruvate => Pyruvate. Nucleoside triphosphate + Pyruvate <=> NDP + Phosphoenolpyruvate (R02320, EC 2.7.1.40). Catalysed by pyruvate kinase: L897_04880.
- Oxaloacetate => Pyruvate. Oxaloacetate + 2 Sodium cation <=> Pyruvate + CO2 + 2 Sodium cation (R12212, EC 7.2.4.2). Catalysed by oxaloacetate decarboxylase (Na+ extruding) subunit gamma: L897_04430; carboxybiotin decarboxylase: L897_04440.
- (S)-Lactate <=> Pyruvate. (S)-Lactate + NAD+ <=> Pyruvate + NADH + H+ (R00703, EC 1.1.1.27). Catalysed by L-lactate dehydrogenase: L897_04360.
- Acetaldehyde <=> Acetyl-CoA. Acetaldehyde + CoA + NAD+ <=> Acetyl-CoA + NADH + H+ (R00228, EC 1.2.1.10). Catalysed by acetaldehyde dehydrogenase / alcohol dehydrogenase: L897_00365.
- Ethanol <=> Acetaldehyde. Ethanol + NAD+ <=> Acetaldehyde + NADH + H+ (R00754, EC 1.1.1.1). Catalysed by acetaldehyde dehydrogenase / alcohol dehydrogenase: L897_00365; alcohol dehydrogenase, propanol-preferring: L897_00370.
- (R)-S-Lactoylglutathione => (R)-Lactate. (R)-S-Lactoylglutathione + H2O <=> Glutathione + (R)-Lactate (R01736, EC 3.1.2.6). Catalysed by hydroxyacylglutathione hydrolase: L897_02860.
- (R)-S-Lactoylglutathione <=> Methylglyoxal. (R)-S-Lactoylglutathione <=> Glutathione + Methylglyoxal (R02530, EC 4.4.1.5). Catalysed by lactoylglutathione lyase: L897_02295.

Modules complete in this genome:
- Phosphate acetyltransferase-acetate kinase pathway, acetyl-CoA => acetate (M00579)
- Pyruvate oxidation, pyruvate => acetyl-CoA (M00307)
